Pathway: Thiamine metabolism - Methanonatronarchaeum sp. AMET6-2
KEGG pathway meam00730
Organism: Methanonatronarchaeum sp. AMET6-2 (Prokaryotes > Archaea > Methanobacteriota > Methanonatronarchaeum)
Genes are placed on KEGG's reference pathway by orthology. The organism may not use every step.
Class: Metabolism > Metabolism of cofactors and vitamins

## Thiamine biosynthesis, archaea, AIR (+ NAD+) => TMP/TPP (module M00896, complete in this genome)
Step 1: Glycine + NAD+ => ADP-5-ethyl-4-methylthiazole-2-carboxylate. NAD+ + Glycine + Hydrogen sulfide <=> Nicotinamide + ADP-5-ethyl-4-methylthiazole-2-carboxylate + 3 H2O (R12026, EC 2.4.2.59). Catalysed by sulfide-dependent adenosine diphosphate thiazole synthase: MU439_01690.
Step 2: ADP-5-ethyl-4-methylthiazole-2-carboxylate => 2-(2-Carboxy-4-methylthiazol-5-yl)ethyl phosphate. Reaction R10711. No gene is listed for this step.
Step 3: New starting compound: Aminoimidazole ribotide => 4-Amino-2-methyl-5-(phosphooxymethyl)pyrimidine. Aminoimidazole ribotide + S-Adenosyl-L-methionine <=> 4-Amino-2-methyl-5-(phosphooxymethyl)pyrimidine + 5'-Deoxyadenosine + L-Methionine + Formate + CO (R03472, EC 4.1.99.17). Catalysed by phosphomethylpyrimidine synthase: thiC (MU439_02810).
Step 4: 4-Amino-2-methyl-5-(phosphooxymethyl)pyrimidine => 4-Amino-5-hydroxymethyl-2-methylpyrimidine diphosphate. ATP + 4-Amino-2-methyl-5-(phosphooxymethyl)pyrimidine <=> ADP + 4-Amino-5-hydroxymethyl-2-methylpyrimidine diphosphate (R04509, EC 2.7.4.7). Catalysed by hydroxymethylpyrimidine kinase / phosphomethylpyrimidine kinase / thiamine-phosphate diphosphorylase: thiD (MU439_00150).
Step 5: 4-Amino-5-hydroxymethyl-2-methylpyrimidine diphosphate + 2-(2-Carboxy-4-methylthiazol-5-yl)ethyl phosphate => Thiamin monophosphate. 4-Amino-5-hydroxymethyl-2-methylpyrimidine diphosphate + 2-(2-Carboxy-4-methylthiazol-5-yl)ethyl phosphate <=> Thiamin monophosphate + Diphosphate + CO2 (R10712, EC 2.5.1.3). Catalysed by hydroxymethylpyrimidine kinase / phosphomethylpyrimidine kinase / thiamine-phosphate diphosphorylase: thiD; thiamine-phosphate diphosphorylase: MU439_04840.
Step 6: Thiamin monophosphate => Thiamin diphosphate. ATP + Thiamin monophosphate <=> ADP + Thiamin diphosphate (R00617, EC 2.7.4.16). Catalysed by thiamine-monophosphate kinase: thiL (MU439_00455).

## Thiamine salvage pathway, HMP/HET => TMP (module M00899, partly present)
Step 1: 5-(2-Hydroxyethyl)-4-methylthiazole => 4-Methyl-5-(2-phosphooxyethyl)thiazole. Reaction R04448. No gene is listed for this step.
Step 2: New starting compound: 4-Amino-5-hydroxymethyl-2-methylpyrimidine => 4-Amino-2-methyl-5-(phosphooxymethyl)pyrimidine. ATP + 4-Amino-5-hydroxymethyl-2-methylpyrimidine <=> ADP + 4-Amino-2-methyl-5-(phosphooxymethyl)pyrimidine (R03471, EC 2.7.1.49). Catalysed by hydroxymethylpyrimidine kinase / phosphomethylpyrimidine kinase / thiamine-phosphate diphosphorylase: thiD.
Step 3: 4-Amino-2-methyl-5-(phosphooxymethyl)pyrimidine => 4-Amino-5-hydroxymethyl-2-methylpyrimidine diphosphate. Reaction R04509 (thiD), as in step 4 of module M00896.
Step 4: 4-Amino-5-hydroxymethyl-2-methylpyrimidine diphosphate + 4-Methyl-5-(2-phosphooxyethyl)thiazole => Thiamin monophosphate. 4-Amino-5-hydroxymethyl-2-methylpyrimidine diphosphate + 4-Methyl-5-(2-phosphooxyethyl)thiazole <=> Diphosphate + Thiamin monophosphate (R03223, EC 2.5.1.3). Catalysed by hydroxymethylpyrimidine kinase / phosphomethylpyrimidine kinase / thiamine-phosphate diphosphorylase: thiD; thiamine-phosphate diphosphorylase: MU439_04840.

## Further reactions
* Adenylyl-[sulfur-carrier protein] => Thiocarboxy-[sulfur-carrier protein]. [Enzyme]-S-sulfanylcysteine + Adenylyl-[sulfur-carrier protein] + Reduced acceptor <=> AMP + Thiocarboxy-[sulfur-carrier protein] + [Enzyme]-cysteine + Acceptor (R07461, EC 2.8.1.4). Catalysed by tRNA uracil 4-sulfurtransferase: thiI (MU439_06290).
* Thiamin diphosphate => Thiamin monophosphate. Thiamin diphosphate + H2O <=> Thiamin monophosphate + Orthophosphate (R00615, EC 3.6.1.15). Catalysed by nucleoside-triphosphatase: MU439_06580.
* Thiamin diphosphate => Thiamin triphosphate. Thiamin diphosphate + ADP <=> Thiamin triphosphate + AMP (R11319, EC 2.7.4.3). Catalysed by adenylate kinase: MU439_03540.
* [Enzyme]-cysteine + L-Cysteine => [Enzyme]-S-sulfanylcysteine. [Enzyme]-cysteine + L-Cysteine <=> [Enzyme]-S-sulfanylcysteine + L-Alanine (R07460, EC 2.8.1.7). Catalysed by cysteine desulfurase: MU439_06115.

## Modules complete in this genome
* Thiamine biosynthesis, archaea, AIR (+ NAD+) => TMP/TPP (M00896)
